Pathway: Shigellosis - Klebsiella michiganensis M1
KEGG pathway kom05131
Organism: Klebsiella michiganensis M1 (Prokaryotes > Bacteria > Enterobacteria > Klebsiella)
The steps and any description are KEGG's general ones. This genome's genes are matched to them by orthology.
Class: Human Diseases > Infectious disease: bacterial

Genes:
  HR38_00320: ferrous iron transporter B [K07345]
  HR38_05615: fimbrial protein [K07345]
  HR38_07105: fimbrial protein [K07345]
  HR38_09930: fimbrial protein [K07345]
  HR38_20625: ferrous iron transporter B [K07345]
  HR38_21110: ferrous iron transporter B [K07345]
  fimA (HR38_22820): type-1 fimbrial protein subunit A [K07345]
  HR38_24455: fimbrial protein [K07345]
  HR38_26275: fimbrial protein [K07345]
  HR38_26435: fimbrial protein [K07345]
  HR38_27080: fimbrial protein [K07345]
